Pantothenate and CoA biosynthesis in Gardnerella vaginalis
Subsystem of 2702.487 (emmamglass/bacterialvaginosis_interactions), a genome-scale metabolic model of Gardnerella vaginalis. It holds 9 reactions and 6 genes.
The model file names no subsystems; reactions are grouped by the subsystem or pathway that their identifiers have in BiGG, VMH, KEGG or MetaCyc, so a group may be only a fragment of its pathway.
The model names genes by KEGG entries, such as gva:HMPREF0424_1194. These are probably homologs, not this organism's own genes.

1. CoA:apo-[acyl-carrier-protein] pantetheinephosphotransferase (rxn06023_c), EC 2.7.8.-, 2.7.8.7
   apo-ACP + CoA <-> Adenosine 3-5-bisphosphate + ACP  (cytosol)
   Genes: gva:HMPREF0424_1194

2. ATP:pantothenate 4'-phosphotransferase (rxn02128_c), EC 2.7.1.33, 2.7.1.34
   Pantetheine + ATP <-> Phosphopantetheine + ADP + H+  (cytosol)
   Genes: gva:HMPREF0424_1063

3. Pantetheine-Phosphate Adenylyltransferase (rxn32643_c), EC 2.7.7.3
   ATP + Phosphopantetheine -> PPi + Dephospho-CoA  (cytosol)
   Genes: gva:HMPREF0424_0332

4. Dephospho-Coa Kinase (rxn33067_c), EC 2.7.1.24
   Dephospho-CoA + ATP -> ADP + CoA + H+  (cytosol)
   Genes: gva:HMPREF0424_0605

5. ATP:pantothenate 4'-phosphotransferase (rxn03047_c), EC 2.7.1.33
   N-Pantothenoylcysteine + ATP <-> (R)-4'-Phosphopantothenoyl-L-cysteine + ADP + H+  (cytosol)
   Genes: gva:HMPREF0424_1063

6. (R)-Pantoate:NADP+ 2-oxidoreductase (rxn37906_c), EC 1.1.1.169
   Pantoate + NADP <-> 2-Dehydropantoate + NADPH + H+  (cytosol)
   Genes: gva:HMPREF0424_1333

7. Acetolactate Synthase (rxn33164_c), EC 2.2.1.6
   2 Pyruvate + H+ -> ALCTT + CO2  (cytosol)
   Genes: gva:HMPREF0424_1043

8. (R)-pantetheine amidohydrolase (rxn02130_c), EC 3.5.1.92
   H2O + Pantetheine <-> Cysteamine + PAN  (cytosol)

9. ATP:pantothenate 4'-phosphotransferase (rxn12510_c), EC 2.7.1.33
   PAN + ATP <-> 4-phosphopantothenate + ADP + H+  (cytosol)
   Genes: gva:HMPREF0424_1063